SRR9221997.asm1 (Gibbons-Lab/2021_microbiome_course_data): Oxidative Phosphorylation
Organism: an organism or community that the file does not name
8 reactions and 13 genes.
The model file names no subsystems; reactions are grouped by the subsystem or pathway that their identifiers have in BiGG, VMH, KEGG or MetaCyc, so a group may be only a fragment of its pathway.

1. ATP synthase (four protons for one ATP) (periplasm), EC 3.6.3.14
   ADP [cytosol] + 4 H+ [periplasm] + Phosphate [cytosol] ⇌ ATP [cytosol] + H2O [cytosol] + 3 H+ [cytosol]
   Genes: (k141_47_25 and k141_47_26 and k141_47_31) or (k141_47_25 and k141_47_30 and k141_47_31) or (k141_47_25 and k141_47_27 and k141_47_30 and k141_47_31)
   MetaNetX MNXR96136

2. Calcium transport via ABC system, EC 3.6.3.8
   ATP [cytosol] + Calcium [extracellular space] + H2O [cytosol] → ADP [cytosol] + Calcium [cytosol] + H+ [cytosol] + Phosphate [cytosol]
   Genes: k141_186_9
   Rhea 18105, 18106; MetaNetX MNXR96434

3. Cytochrome oxidase bd (menaquinol-8: 2 protons) (periplasm)
   2 H+ [cytosol] + Menaquinol 8 [cytosol] + 0.5 O2 [cytosol] → H2O [cytosol] + 2 H+ [periplasm] + Menaquinone 8 [cytosol]
   Genes: k141_116_41
   MetaNetX MNXR97032

4. Polyphosphate kinase
   ATP + Phosphate → ADP + Diphosphate  (cytosol)
   Genes: k141_47_10

5. Polyphosphate kinase
   ATP + Diphosphate → ADP + Inorganic triphosphate  (cytosol)
   Genes: k141_47_10

6. Succinate dehydrogenase (irreversible)
   Ubiquinone-8 + Succinate → Fumarate + Ubiquinol-8  (cytosol)
   Genes: k141_15_2
   Rhea 29187, 29188; MetaNetX MNXR99641

7. Tetrathionate Dehydrogenase ubiquinone 8  periplasm
   Ubiquinol-8 [cytosol] + Tetrathionate [periplasm] → 2 H+ [periplasm] + Ubiquinone-8 [cytosol] + 2 Thiosulfate [periplasm]
   MetaNetX MNXR104781

8. Thioredoxin reductase (NADPH), EC 1.6.4.5, 1.8.1.9
   H+ + NADPH + Oxidized thioredoxin → NADP+ + Reduced thioredoxin  (cytosol)
   Genes: k141_110_3 or k141_139_6 or k141_31_8 or k141_64_13 or (k141_139_6 and k141_64_13) or (k141_31_8 and k141_64_13)
   KEGG R02016; MetaNetX MNXR104766

Genes: k141_47_25, k141_47_26, k141_47_31, k141_47_30, k141_47_27, k141_186_9, k141_116_41, k141_47_10, k141_15_2, k141_110_3, k141_139_6, k141_31_8, k141_64_13